Chloroalkane and chloroalkene degradation in Kytococcus sedentarius (strain ATCC 14392 / DSM 20547 / CCM 314 / 541)
Subsystem of Path2Models BMID000000140788, a genome-scale metabolic model of Kytococcus sedentarius (strain ATCC 14392 / DSM 20547 / CCM 314 / 541). It holds 7 reactions and 7 genes.
The model assigns no subsystems; reactions are grouped by the KEGG pathway of their KEGG reaction, so a group may be only a fragment of its pathway. Arrows are two-way because the pipeline did not curate directions.

1. R05237, EC 1.2.1.3
   H2O + trans-3-Chloroallyl aldehyde <-> 2 H(+) + 3-chloroacrylate  (intracellular)
   Genes: Ksed_04370 or Ksed_14840 or Ksed_24920

2. R05238, EC 1.2.1.3
   H2O + cis-3-Chloroallyl aldehyde <-> 2 H(+) + cis-3-Chloroacrylic acid  (intracellular)
   Genes: Ksed_04370 or Ksed_14840 or Ksed_24920

3. trans-3-Chloro-2-propene-1-ol:NAD+ oxidoreductase, EC 1.1.1.1
   H(+) + NADH(2-) + trans-3-Chloroallyl aldehyde <-> 3-chloroprop-2-en-1-ol + NAD(+)  (intracellular)
   Genes: Ksed_07750 or Ksed_22500 or Ksed_25570

4. cis-3-chloro-2-propene-1-ol:NAD+ oxidoreductase, EC 1.1.1.1
   H(+) + NADH(2-) + cis-3-Chloroallyl aldehyde <-> cis-3-chloroprop-2-en-1-ol + NAD(+)  (intracellular)
   Genes: Ksed_07750 or Ksed_22500 or Ksed_25570

5. Chloroacetaldehyde:NAD+ oxidoreductase, EC 1.2.1.-, 1.2.1.3
   2 H(+) + NADH(2-) + chloroacetate <-> chloroacetaldehyde + H2O + NAD(+)  (intracellular)
   Genes: Ksed_04370 or Ksed_14840 or Ksed_24920

6. toluene dioxygenase, EC 1.14.12.11
   4 H(+) + 3 Cl(-) + glyoxylate + NAD(+) <-> H(+) + NADH(2-) + trichloroethene + H2O + dioxygen  (intracellular)
   Genes: Ksed_13360

7. toluene dioxygenase, EC 1.14.12.11
   5 H(+) + 2 formate + 3 Cl(-) + NAD(+) <-> H(+) + NADH(2-) + trichloroethene + 2 H2O + dioxygen  (intracellular)
   Genes: Ksed_13360

Genes: Ksed_07750, Ksed_22500, Ksed_25570, Ksed_04370, Ksed_14840, Ksed_24920, Ksed_13360